One subsystem of AGORA2 Helicobacter pylori CPY6311, a genome-scale metabolic model of Helicobacter pylori CPY6311, version 2.01: 5 reactions and 8 genes.
Reactions are grouped by the subsystem they have in other AGORA2 strains.

1. Arginase, EC 3.5.3.1
   L-arginine + H2O => Ornithine + Urea  (cytoplasm)
   Genes: DV50_RS09510 or WP_000604418.1
   Rhea 20572; KEGG R00551; MetaNetX MNXR95945

2. Glycine Amidinotransferase, Cytosolic, EC 2.1.4.1
   L-arginine + Glycine <=> guanidinoacetic acid + Ornithine  (cytoplasm)
   Genes: DV50_RS09290 or WP_001155140.1
   MetaNetX MNXR100312

3. Ornithine Decarboxylase, EC 4.1.1.17
   H+ + Ornithine => CO2 + Putrescine  (cytoplasm)
   Genes: DV50_RS03950 or WP_000483589.1
   Rhea 22967; KEGG R00670; MetaNetX MNXR102209

4. Spermidine Synthase, EC 2.5.1.16
   S-Adenosylmethioninamine + Putrescine => 5-Methylthioadenosine + H+ + Spermidine  (cytoplasm)
   Genes: DV50_RS06415 or OW489_RS04700
   KEGG R01920; MetaNetX MNXR95860

5. L-Glutamate 5-Semialdehyde Dehydratase (Spontaneous)
   L-Glutamate 5-semialdehyde => 1-Pyrroline-5-carboxylate + H2O + H+  (cytoplasm)
   Rhea 28237; KEGG R03314; MetaNetX MNXR99897

Genes: DV50_RS09510, WP_000604418.1, DV50_RS09290, WP_001155140.1, DV50_RS03950, WP_000483589.1, DV50_RS06415, OW489_RS04700

Subsystem: Urea cycle